One subsystem of AGORA2 Acinetobacter baumannii AB307 0294, a genome-scale metabolic model of Acinetobacter baumannii AB307 0294, version 2.01: 4 reactions and 8 genes.

1. Malonate decarboxylase, EC 4.1.1.89
   Malonate + H+ -> Acetate + CO2  (cytosol)
   Genes: unknown gene and ABBFA_RS10220 and ABBFA_RS10205 and unknown gene and ABBFA_RS10210 and ABBFA_RS10200 and unknown gene

2. NADPH protein-disulfide oxidoreductase
   NADP+ + Protein dithiol <-> H+ + NADPH + Protein disulfide  (cytosol)
   Genes: ABBFA_RS00675

3. Tricarballylate oxidase
   Ubiquinone-8 + Tricarballylate -> cis-Aconitate + Ubiquinol-8  (cytosol)
   Genes: ABBFA_RS14340 and ABBFA_RS14335

4. Peptide-methionine thioredoxin-disulfide S-oxidoreductase
   H2O + Peptide-L-methionine + Oxidized thioredoxin <-> Peptide-L-methionine (R)-S-oxide + Reduced thioredoxin  (cytosol)
   Genes: ABBFA_RS09995

Genes: ABBFA_RS10220, ABBFA_RS10205, ABBFA_RS10210, ABBFA_RS10200, ABBFA_RS00675, ABBFA_RS14340, ABBFA_RS14335, ABBFA_RS09995

Subsystem: Others